A KEGG organism pathway
Organism: Francisella philomiragia subsp. philomiragia ATCC 25017 (Prokaryotes > Bacteria > other Gammaproteobacteria > Francisella)
Derived from the reference map by orthology, which does not show that the pathway is active here.

[Reactions]
  D-Glucose 1-phosphate => UDP-glucose. UTP + D-Glucose 1-phosphate <=> Diphosphate + UDP-glucose (R00289, EC 2.7.7.9). Catalysed by UTP--glucose-1-phosphate uridylyltransferase: Fphi_1879.
  D-Ribulose 5-phosphate <=> D-Xylulose 5-phosphate (R01529, EC 5.1.3.1). Catalysed by ribulose-phosphate 3-epimerase: Fphi_1467.

This pathway is Pentose and glucuronate interconversions - Francisella philomiragia subsp. philomiragia ATCC 25017.
KEGG pathway fph00040
Class: Metabolism > Carbohydrate metabolism
